One subsystem of Path2Models BMID000000140996, a genome-scale metabolic model of Yarrowia lipolytica (strain CLIB 122 / E 150): 3 reactions and 5 genes.
The model assigns no subsystems; reactions are grouped by the KEGG pathway of their KEGG reaction, so a group may be only a fragment of its pathway. Arrows are two-way because the pipeline did not curate directions.

1. 2,5-dioxopentanoate:NADP+ 5-oxidoreductase, EC 1.2.1.-, 1.2.1.26, 1.2.1.3
   H2O + NADP(+) + 2,5-dioxopentanoate ⇌ 2 H(+) + 2-oxoglutarate + NADPH  (intracellular)
   Genes: YALI0B01298g or YALI0C03025g or YALI0E00264g or YALI0F23793g

2. UDP-glucose:NAD+ 6-oxidoreductase, EC 1.1.1.22
   H2O + UDP-D-glucose(2-) + 2 NAD(+) ⇌ 3 H(+) + 2 NADH(2-) + UDP-alpha-D-glucuronate(3-)  (intracellular)
   Genes: YALI0D02321g

3. D-Glucuronolactone:NAD+ oxidoreductase, EC 1.2.1.3
   3 H(+) + NADH(2-) + D-glucarate ⇌ D-glucurono-6,3-lactone + 2 H2O + NAD(+)  (intracellular)
   Genes: YALI0B01298g or YALI0C03025g or YALI0E00264g or YALI0F23793g

Genes: YALI0D02321g, YALI0B01298g, YALI0C03025g, YALI0E00264g, YALI0F23793g

Subsystem: Ascorbate and aldarate metabolism